Caccosoma_faecigallinarum_corn_gapFilled_adapted (ParkinsonLab/Chicken_microbiome): pentose phosphate pathway (non-oxidative branch)
Organism: an organism or community that the file does not name
13 reactions and 1 gene.

- L-ribulose-5-phosphate <=> L-Xylulose 5-phosphate in the cytosol. Ribulose Phosphate 3 Epimerase (EC 5.1.3.1), no gene assigned.
- ribose-5-phosphate <=> D-Ribulose5-phosphate in the cytosol. D-ribose-5-phosphate aldose-ketose-isomerase (EC 5.3.1.6), no gene assigned. MetaNetX MNXR106809.
- D-Ribulose5-phosphate <=> D-Xylulose5-phosphate in the cytosol. D-Ribulose-5-phosphate 3-epimerase (EC 5.1.3.1), no gene assigned. KEGG R01529; MetaNetX MNXR104083.
- D-fructose-6-phosphate + Glyceraldehyde3-phosphate <=> D-Xylulose5-phosphate + D-Erythrose4-phosphate in the cytosol. D-Fructose 6-phosphate:D-glyceraldehyde-3-phosphate glycolaldehyde transferase (EC 2.2.1.1), encoded by k141_203_20498_18558. KEGG R01067; MetaNetX MNXR106812.
- Glyceraldehyde3-phosphate + Sedoheptulose7-phosphate <=> ribose-5-phosphate + D-Xylulose5-phosphate in the cytosol. Sedoheptulose-7-phosphate:D-glyceraldehyde-3-phosphate glycolaldehyde transferase (EC 2.2.1.1), encoded by k141_203_20498_18558. MetaNetX MNXR107105.
- ribose-5-phosphate + Aminofructose 6-phosphate <=> Sedoheptulose7-phosphate + Iminoerythrose 4-phosphate in the cytosol. sedoheptulose-7-phosphate:D-glyceraldehyde-3-phosphate glycolaldehydetransferase (EC 2.2.1.1), encoded by k141_203_20498_18558. MetaNetX MNXR110376.
- Sedoheptulose7-phosphate + TPP <=> ribose-5-phosphate + 2-(1,2-Dihydroxyethyl)-TPP in the cytosol. D-Sedoheptulose-7-phosphate:thiamin diphosphate glycolaldehydetransferase (EC 2.2.1.1), encoded by k141_203_20498_18558. MetaNetX MNXR110600.
- D-Xylulose5-phosphate + TPP <=> Glyceraldehyde3-phosphate + 2-(1,2-Dihydroxyethyl)-TPP in the cytosol. D-xylulose-5-phosphate:thiamin diphosphate glycolaldehydetransferase (EC 2.2.1.1), encoded by k141_203_20498_18558. KEGG R06861; MetaNetX MNXR110598.
- Glyceraldehyde3-phosphate + Sedoheptulose7-phosphate <=> D-Xylulose5-phosphate + alpha-D-Ribose 5-phosphate in the cytosol. Sedoheptulose-7-phosphate:D-glyceraldehyde-3-phosphate glycolaldehyde transferase (EC 2.2.1.1), encoded by k141_203_20498_18558.
- Glyceraldehyde3-phosphate + 6-O-phosphonato-beta-D-fructofuranose <=> D-Xylulose5-phosphate + D-Erythrose4-phosphate in the cytosol. beta-D-Fructose 6-phosphate:D-glyceraldehyde-3-phosphate glycolaldehyde transferase (EC 2.2.1.1), encoded by k141_203_20498_18558.
- alpha-D-Ribose 5-phosphate <=> D-Ribulose5-phosphate in the cytosol. D-ribose-5-phosphate aldose-ketose-isomerase (EC 5.3.1.6), no gene assigned.
- Aminofructose 6-phosphate + alpha-D-Ribose 5-phosphate <=> Sedoheptulose7-phosphate + Iminoerythrose 4-phosphate in the cytosol. sedoheptulose-7-phosphate:D-glyceraldehyde-3-phosphate glycolaldehydetransferase (EC 2.2.1.1), encoded by k141_203_20498_18558.
- Sedoheptulose7-phosphate + TPP <=> 2-(1,2-Dihydroxyethyl)-TPP + alpha-D-Ribose 5-phosphate in the cytosol. D-Sedoheptulose-7-phosphate:thiamin diphosphate glycolaldehydetransferase (EC 2.2.1.1), encoded by k141_203_20498_18558.